KBase model GCF_001547995.1: Pentose and glucuronate interconversions
Organism: Asaia bogorensis NBRC 16594
8 reactions and 9 genes.
The model file names no subsystems; reactions are grouped by the subsystem or pathway that their identifiers have in BiGG, VMH, KEGG or MetaCyc, so a group may be only a fragment of its pathway.

- NAD + Xylitol <-> NADH + H+ + D-Lyxulose in the cytosol. Xylitol:NAD+ 2-oxidoreductase (D-xylulose-forming) (EC 1.1.1.9), encoded by Asbog_RS10850.
- ATP + D-Lyxulose <-> ADP + H+ + D-Xylulose5-phosphate in the cytosol. ATP:D-xylulose 5-phosphotransferase (EC 2.7.1.17), encoded by xylB.
- UTP + Glucose-1-phosphate <-> PPi + UDP-glucose in the cytosol. UTP:alpha-D-glucose-1-phosphate uridylyltransferase (EC 2.7.7.9), encoded by galU.
- H2O + D-Xylonolactone -> H+ + D-Xylonate in the cytosol. D-Xylonolactone lactonohydrolase (EC 3.1.1.68), encoded by Asbog_RS09440.
- NAD + D-Mannonate <-> NADH + H+ + D-Fructuronate in the cytosol. D-Mannonate:NAD+ 5-oxidoreductase (EC 1.1.1.57), encoded by Asbog_RS03945.
- NADP + L-Lyxitol <-> NADPH + H+ + L-Arabinose in the cytosol. L-Arabitol:NADP+ 1-oxidoreductase (EC 1.1.1.21), encoded by Asbog_RS13310.
- NAD + Ribitol <-> NADH + H+ + D-Ribulose in the cytosol. Ribitol:NAD+ 2-oxidoreductase (EC 1.1.1.56), encoded by Asbog_RS06370 and Asbog_RS01440.
- ATP + D-Ribulose <-> ADP + H+ + D-Ribulose5-phosphate in the cytosol. ATP:D-ribulose 5-phosphotransferase (EC 2.7.1.16, 2.7.1.47), encoded by Asbog_RS06390.